Glycerolipid metabolism - Brucella abortus bv. 9 C68
KEGG pathway babu00561
Organism: Brucella abortus bv. 9 C68 (Prokaryotes > Bacteria > Alphaproteobacteria > Brucella)
Projected from a reference pathway through KEGG orthologs, so not all of it need apply to this organism.
Class: Metabolism > Lipid metabolism

## Reactions
  1-Acyl-sn-glycerol 3-phosphate => Phosphatidate. Phosphatidate + CoA <=> 1-Acyl-sn-glycerol 3-phosphate + Acyl-CoA (R02241, EC 2.3.1.51). Catalysed by 1-acyl-sn-glycerol-3-phosphate acyltransferase: DK53_1915.
  Acyl phosphate + sn-Glycerol 3-phosphate => 1-Acyl-sn-glycerol 3-phosphate. Acyl phosphate + sn-Glycerol 3-phosphate <=> 1-Acyl-sn-glycerol 3-phosphate + Orthophosphate (R12241, EC 2.3.1.275). Catalysed by acyl phosphate:glycerol-3-phosphate acyltransferase: plsY (DK53_2612).
  1,2-Diacyl-sn-glycerol => Phosphatidate. ATP + 1,2-Diacyl-sn-glycerol <=> ADP + Phosphatidate (R02240, EC 2.7.1.107). Catalysed by diacylglycerol kinase (ATP): DK53_1001.
  Glycerone => Glycerone phosphate. Phosphoenolpyruvate + Glycerone <=> Pyruvate + Glycerone phosphate (R01012, EC 2.7.1.121). Catalysed by phosphoenolpyruvate---glycerone phosphotransferase subunit DhaK: DK53_1578, DK53_1581; phosphoenolpyruvate---glycerone phosphotransferase subunit DhaL: dhaL (DK53_1577), dhaL (DK53_1580).
  D-Glyceraldehyde <=> D-Glycerate. D-Glyceraldehyde + NAD+ + H2O <=> D-Glycerate + NADH + H+ (R01752, EC 1.2.1.3). Catalysed by aldehyde dehydrogenase (NAD+): DK53_211, aldA (DK53_2546), DK53_2225.
  D-Glycerate => 2-Phospho-D-glycerate. D-Glycerate + ATP <=> 2-Phospho-D-glycerate + ADP (R08572, EC 2.7.1.165). Catalysed by glycerate 2-kinase: DK53_391.
  Acyl-[acyl-carrier protein] => Acyl phosphate. Acyl-[acyl-carrier protein] + Orthophosphate <=> Acyl phosphate + Acyl-carrier protein (R12240, EC 2.3.1.274). Catalysed by phosphate acyltransferase: plsX (DK53_776).
